Murein Biosynthesis in Nocardioides sp. T5
Subsystem of Nocardioides sp. T5 (Dengtongchu/Genome-metabolic-model), a genome-scale metabolic model of Nocardioides sp. T5. It holds 10 reactions and 9 genes.
The model file names no subsystems; reactions are grouped by the subsystem or pathway that their identifiers have in BiGG, VMH, KEGG or MetaCyc, so a group may be only a fragment of its pathway.

1. Murein D,D-carboxypeptidase (murein5p3p) (periplasm), EC 3.4.16.4
   H2O + Two linked disacharide pentapeptide and tripeptide murein units (uncrosslinked, middle of chain) -> D-Alanine + Two linked disacharide tetrapeptide and tripeptide murein units (uncrosslinked, middle of chain)  (periplasm)
   Genes: XPB92511_1

2. Murein polymerizing transglycosylase
   2 Undecaprenyl-diphospho-N-acetylmuramoyl-(N-acetylglucosamine)-L-ala-D-glu-meso-2,6-diaminopimeloyl-D-ala-D-ala [cytosol] -> 2 H+ [cytosol] + Two linked disacharide pentapeptide murein units (uncrosslinked, middle of chain) [periplasm] + 2 Undecaprenyl diphosphate [cytosol]
   Genes: XPB92913_1 or XPB92917_1 or XPB94499_1 or XPB94505_1 or XPB94752_1 or (XPB93264_1 and XPB94505_1)

3. Murein crosslinking transpeptidase 1A:(A2pm->D-ala) (periplasm)
   Two linked disacharide pentapeptide murein units (uncrosslinked, middle of chain) -> D-Alanine + Two disacharide linked murein units, pentapeptide crosslinked tetrapeptide (A2pm->D-ala) (middle of chain)  (periplasm)
   Genes: XPB93265_1 or XPB94563_1

4. Murein D,D-carboxypeptidase (murein5px4p) (periplasm), EC 3.4.16.4
   H2O + Two disacharide linked murein units, pentapeptide crosslinked tetrapeptide (A2pm->D-ala) (middle of chain) -> D-Alanine + Two disacharide linked murein units, tetrapeptide corsslinked tetrapeptide (A2pm->D-ala) (middle of chain)  (periplasm)
   Genes: XPB92511_1

5. Murein crosslinking transpeptidase 1B:(A2pm->A2pm) (periplasm)
   Two linked disacharide pentapeptide murein units (uncrosslinked, middle of chain) -> D-Alanyl-D-alanine + Two disacharide linked murein units, pentapeptide corsslinked tripeptide (A2pm->A2pm) (middle of chain)  (periplasm)
   Genes: XPB93265_1

6. Murein D,D-carboxypeptidase (murein5p5p) (periplasm), EC 3.4.16.4
   H2O + Two linked disacharide pentapeptide murein units (uncrosslinked, middle of chain) -> D-Alanine + Two linked disacharide pentapeptide and tetrapeptide murein units (uncrosslinked, middle of chain)  (periplasm)
   Genes: XPB92511_1

7. Murein D,D-carboxypeptidase (murein5p4p) (periplasm), EC 3.4.16.4
   H2O + Two linked disacharide pentapeptide and tetrapeptide murein units (uncrosslinked, middle of chain) -> D-Alanine + Two linked disacharide tetrapeptide murein units (uncrosslinked, middle of chain)  (periplasm)
   Genes: XPB92511_1

8. Murein polymerizing transglycosylase 2 (three linked units)
   Two linked disacharide pentapeptide murein units (uncrosslinked, middle of chain) [periplasm] + Undecaprenyl-diphospho-N-acetylmuramoyl-(N-acetylglucosamine)-L-ala-D-glu-meso-2,6-diaminopimeloyl-D-ala-D-ala [cytosol] -> H+ [cytosol] + Three linked disacharide pentapeptide murein units (uncrosslinked, middle of chain) [periplasm] + Undecaprenyl diphosphate [cytosol]
   Genes: XPB92913_1 or XPB94505_1 or (XPB93264_1 and XPB94505_1)

9. Murein crosslinking transpeptidase 1A:(A2pm->D-ala) (periplasm)
   Three linked disacharide pentapeptide murein units (uncrosslinked, middle of chain) -> 2 D-Alanine + Three disacharide linked murein units (pentapeptide crosslinked tetrapeptide (A2pm->D-ala) tetrapeptide corsslinked tetrapeptide (A2pm->D-ala)) (middle of chain)  (periplasm)
   Genes: XPB93265_1

10. Murein D,D-carboxypeptidase (murein5px4px4p) (periplasm), EC 3.4.16.4
   H2O + Three disacharide linked murein units (pentapeptide crosslinked tetrapeptide (A2pm->D-ala) tetrapeptide corsslinked tetrapeptide (A2pm->D-ala)) (middle of chain) -> D-Alanine + Three disacharide linked murein units (tetrapeptide crosslinked tetrapeptide (A2pm->D-ala) & tetrapeptide corsslinked tetrapeptide (A2pm->D-ala)) (middle of chain)  (periplasm)
   Genes: XPB92511_1

Genes: XPB93265_1, XPB94563_1, XPB92511_1, XPB92913_1, XPB92917_1, XPB94499_1, XPB94505_1, XPB94752_1, XPB93264_1